Fructose and mannose metabolism in Streptomyces coelicolor A3(2)
Subsystem of scoGEM_before_transporter_addition (Sco-GEM), a genome-scale metabolic model of Streptomyces coelicolor A3(2). It holds 8 reactions and 10 genes.
The model file names no subsystems; reactions are grouped by the subsystem or pathway that their identifiers have in BiGG, VMH, KEGG or MetaCyc, so a group may be only a fragment of its pathway.

1. beta-D-Fructose 1,6-bisphosphate 1-phosphohydrolase (BFBP), EC 3.1.3.11
   beta-D-Fructose 1,6-bisphosphate + H2O -> beta-D-Fructose 6-phosphate + Phosphate  (cytoplasm)
   Genes: SCO5047

2. mannose-1-phosphate phosphatase;mannitol-1-phosphatase (MAN1PPP), EC 3.1.3.22
   H2O + D-Mannitol 1-phosphate <-> D-Mannitol + Phosphate  (cytoplasm)
   Genes: SCO2346

3. mannose-1-phosphate guanylyltransferase (MAN1PT), EC 2.7.7.13
   GTP + H+ + D-Mannose 1-phosphate <-> GDP-D-mannose + Diphosphate  (cytoplasm)
   Genes: SCO1388 or SCO3039

4. GDP-mannose 6-dehydrogenase;GDP-mannose dehydrogenase (GDPMANDH), EC 1.1.1.132
   GDP-D-mannose + H2O + 2 NAD+ -> GDP-alpha-D-mannuronate + 3 H+ + 2 NADH  (cytoplasm)
   Genes: SCO0382

5. D-sorbitol dehydrogenase;L-sorbitol dehydrogenase (SBTD_D2), EC 1.1.1.14
   NAD+ + D-Sorbitol <-> D-Fructose + H+ + NADH  (cytoplasm)
   Genes: SCO1901 or SCO2402 or SCO3477

6. D-fructose 1-phosphotransferase (KHK), EC 2.7.1.3
   ATP + D-Fructose -> ADP + D-Fructose 1-phosphate + H+  (cytoplasm)

7. D-Fructose 1-phosphate D-glyceraldehyde-3-phosphate-lyase (FBA2), EC 4.1.2.13
   D-Fructose 1-phosphate <-> Dihydroxyacetone phosphate + D-Glyceraldehyde  (cytoplasm)
   Genes: SCO3649 or SCO5852

8. L-rhamnose transport via proton symport (RMNt)
   H+ [extracellular] + L-Rhamnose [extracellular] -> H+ [cytoplasm] + L-Rhamnose [cytoplasm]